One subsystem of 16bestgem Phaeodactylum tricornutum, a genome-scale metabolic model of Phaeodactylum tricornutum: 5 reactions and 17 genes.

1. (R)-Mevalonate:NADP+ oxidoreductase (CoA acylating)
   2 NADP+ + CoA + (R)-mevalonate ⇌ 2 H+ + 2 NADPH + (S)-3-hydroxy-3-methylglutaryl-CoA  (cytosol)
   Genes: PHATRDRAFT_16870

2. (S)-3-Hydroxy-3-methylglutaryl-CoA acetoacetyl-CoA-lyase
   acetoacetyl-CoA + H2O + acetyl-CoA ⇌ H+ + CoA + (S)-3-hydroxy-3-methylglutaryl-CoA  (cytosol)
   Genes: (PHATRDRAFT_38977) or (PHATRDRAFT_16649) or (PHATRDRAFT_45618) or (PHATRDRAFT_44708) or (PHATRDRAFT_16649 and PHATRDRAFT_38977)

3. beta-ketoacyl-CoA thiolase
   2 acetyl-CoA ⇌ acetoacetyl-CoA + CoA  (cytosol)
   Genes: (PHATR_28068) or (PHATRDRAFT_35240) or (PHATRDRAFT_45947) or (PHATRDRAFT_41969) or (PHATRDRAFT_47942) or (PHATRDRAFT_23913) or (PHATRDRAFT_30067)

4. Isopentenyl-diphosphate delta3-delta2-isomerase
   3-methylbut-3-en-1-yl diphosphate ⇌ prenyl diphosphate  (cytosol)
   Genes: (PHATRDRAFT_12533 and PHATRDRAFT_12972) or (PHATRDRAFT_12533 and PHATRDRAFT_12972 and PHATRDRAFT_13160) or (PHATRDRAFT_12533) or (PHATRDRAFT_12972)

5. mevalonate kinase
   (R)-mevalonate + ATP ⇌ H+ + (R)-5-phosphomevalonate + ADP  (cytosol)
   Genes: (PHATRDRAFT_53929) or (PHATRDRAFT_30667)

Subsystem: mevalonate pathway II (archaea)